YH_bin_32_pep (JianfengLiu1/Biohydrogen_GEMs_iMeta): Riboflavin metabolism
Organism: an organism or community that the file does not name
3 reactions and 3 genes.
The model file names no subsystems; reactions are grouped by the subsystem or pathway that their identifiers have in BiGG, VMH, KEGG or MetaCyc, so a group may be only a fragment of its pathway.

- FMN C17H19N4O9P + H2O → Phosphate + Riboflavin C17H20N4O6 in the cytosol. Acid phosphatase (FMN) (EC 3.1.3.102, 3.1.3.2), encoded by YH_bin_32_GM000295.
- GTP + 3 H2O → 2 5 Diamino 6 hydroxy 4 5 phosphoribosylamino pyrimidine + Formate + 2 H+ + Diphosphate in the cytosol. GTP cyclohydrolase II, encoded by YH_bin_32_GM000055.
- 2 5 Diamino 6 hydroxy 4 5 phosphoribosylamino pyrimidine + H2O + H+ → 5-Amino-6-(5'-phosphoribosylamino)uracil + Ammonium in the cytosol. Diaminohydroxyphosphoribosylaminopyrimidine deaminase, encoded by YH_bin_32_GM000053.

Genes: YH_bin_32_GM000295, YH_bin_32_GM000053, YH_bin_32_GM000055